wProt1 (hongzhonglu/digital_cell_course): Biosynthesis of secondary metabolites (part 5 of 5)
Organism: Saccharomyces cerevisiae S288C
692 reactions and 293 genes.
The model file names no subsystems; reactions are grouped by the subsystem or pathway that their identifiers have in BiGG, VMH, KEGG or MetaCyc, so a group may be only a fragment of its pathway.

- H2O [vacuolar membrane] + 1,2-diacylglycerol 3-diphosphate (1-16:0, 2-16:1) [vacuolar membrane] + 2.87346e-06 prot_Q05521 [cytoplasm] => phosphatidate (1-16:0, 2-16:1) [vacuolar membrane] + phosphate [vacuolar membrane] + H+ [vacuolar membrane]. DGPP phosphatase (1-16:0, 2-16:1), vacuolar membrane (No1), encoded by DPP1.
- phosphatidate (1-16:0, 2-16:1) [vacuolar membrane] + H2O [vacuolar membrane] + 2.87346e-06 prot_Q05521 [cytoplasm] => phosphate [vacuolar membrane] + diglyceride (1-16:0, 2-16:1) [vacuolar membrane]. PA phosphatase (1-16:0, 2-16:1), vacuolar membrane (No1), encoded by DPP1.
- H2O [vacuolar membrane] + 1,2-diacylglycerol 3-diphosphate (1-16:1, 2-16:1) [vacuolar membrane] + 2.87346e-06 prot_Q05521 [cytoplasm] => phosphate [vacuolar membrane] + phosphatidate (1-16:1, 2-16:1) [vacuolar membrane] + H+ [vacuolar membrane]. DGPP phosphatase (1-16:1, 2-16:1), vacuolar membrane (No1), encoded by DPP1.
- H2O [vacuolar membrane] + phosphatidate (1-16:1, 2-16:1) [vacuolar membrane] + 2.87346e-06 prot_Q05521 [cytoplasm] => phosphate [vacuolar membrane] + diglyceride (1-16:1, 2-16:1) [vacuolar membrane]. PA phosphatase (1-16:1, 2-16:1), vacuolar membrane (No1), encoded by DPP1.
- H2O [vacuolar membrane] + 1,2-diacylglycerol 3-diphosphate (1-18:0, 2-16:1) [vacuolar membrane] + 2.87346e-06 prot_Q05521 [cytoplasm] => phosphate [vacuolar membrane] + phosphatidate (1-18:0, 2-16:1) [vacuolar membrane] + H+ [vacuolar membrane]. DGPP phosphatase (1-18:0, 2-16:1), vacuolar membrane (No1), encoded by DPP1.
- H2O [vacuolar membrane] + phosphatidate (1-18:0, 2-16:1) [vacuolar membrane] + 2.87346e-06 prot_Q05521 [cytoplasm] => phosphate [vacuolar membrane] + diglyceride (1-18:0, 2-16:1) [vacuolar membrane]. PA phosphatase (1-18:0, 2-16:1), vacuolar membrane (No1), encoded by DPP1.
- H2O [vacuolar membrane] + 1,2-diacylglycerol 3-diphosphate (1-18:1, 2-16:1) [vacuolar membrane] + 2.87346e-06 prot_Q05521 [cytoplasm] => phosphate [vacuolar membrane] + phosphatidate (1-18:1, 2-16:1) [vacuolar membrane] + H+ [vacuolar membrane]. DGPP phosphatase (1-18:1, 2-16:1), vacuolar membrane (No1), encoded by DPP1.
- H2O [vacuolar membrane] + phosphatidate (1-18:1, 2-16:1) [vacuolar membrane] + 2.87346e-06 prot_Q05521 [cytoplasm] => phosphate [vacuolar membrane] + diglyceride (1-18:1, 2-16:1) [vacuolar membrane]. PA phosphatase (1-18:1, 2-16:1), vacuolar membrane (No1), encoded by DPP1.
- H2O [vacuolar membrane] + 1,2-diacylglycerol 3-diphosphate (1-16:0, 2-18:1) [vacuolar membrane] + 2.87346e-06 prot_Q05521 [cytoplasm] => phosphate [vacuolar membrane] + phosphatidate (1-16:0, 2-18:1) [vacuolar membrane] + H+ [vacuolar membrane]. DGPP phosphatase (1-16:0, 2-18:1), vacuolar membrane (No1), encoded by DPP1.
- H2O [vacuolar membrane] + phosphatidate (1-16:0, 2-18:1) [vacuolar membrane] + 2.87346e-06 prot_Q05521 [cytoplasm] => phosphate [vacuolar membrane] + diglyceride (1-16:0, 2-18:1) [vacuolar membrane]. PA phosphatase (1-16:0, 2-18:1), vacuolar membrane (No1), encoded by DPP1.
- H2O [vacuolar membrane] + 1,2-diacylglycerol 3-diphosphate (1-16:1, 2-18:1) [vacuolar membrane] + 2.87346e-06 prot_Q05521 [cytoplasm] => phosphate [vacuolar membrane] + phosphatidate (1-16:1, 2-18:1) [vacuolar membrane] + H+ [vacuolar membrane]. DGPP phosphatase (1-16:1, 2-18:1), vacuolar membrane (No1), encoded by DPP1.
- H2O [vacuolar membrane] + phosphatidate (1-16:1, 2-18:1) [vacuolar membrane] + 2.87346e-06 prot_Q05521 [cytoplasm] => phosphate [vacuolar membrane] + diglyceride (1-16:1, 2-18:1) [vacuolar membrane]. PA phosphatase (1-16:1, 2-18:1), vacuolar membrane (No1), encoded by DPP1.
- H2O [vacuolar membrane] + 1,2-diacylglycerol 3-diphosphate (1-18:0, 2-18:1) [vacuolar membrane] + 2.87346e-06 prot_Q05521 [cytoplasm] => phosphate [vacuolar membrane] + phosphatidate (1-18:0, 2-18:1) [vacuolar membrane] + H+ [vacuolar membrane]. DGPP phosphatase (1-18:0, 2-18:1), vacuolar membrane (No1), encoded by DPP1.
- H2O [vacuolar membrane] + phosphatidate (1-18:0, 2-18:1) [vacuolar membrane] + 2.87346e-06 prot_Q05521 [cytoplasm] => phosphate [vacuolar membrane] + diglyceride (1-18:0, 2-18:1) [vacuolar membrane]. PA phosphatase (1-18:0, 2-18:1), vacuolar membrane (No1), encoded by DPP1.
- H2O [vacuolar membrane] + 1,2-diacylglycerol 3-diphosphate (1-18:1, 2-18:1) [vacuolar membrane] + 2.87346e-06 prot_Q05521 [cytoplasm] => phosphate [vacuolar membrane] + phosphatidate (1-18:1, 2-18:1) [vacuolar membrane] + H+ [vacuolar membrane]. DGPP phosphatase (1-18:1, 2-18:1), vacuolar membrane (No1), encoded by DPP1.
- H2O [vacuolar membrane] + phosphatidate (1-18:1, 2-18:1) [vacuolar membrane] + 2.87346e-06 prot_Q05521 [cytoplasm] => phosphate [vacuolar membrane] + diglyceride (1-18:1, 2-18:1) [vacuolar membrane]. PA phosphatase (1-18:1, 2-18:1), vacuolar membrane (No1), encoded by DPP1.
- H2O [vacuolar membrane] + 1-acyl-sn-glycerol 3-phosphate (16:0) [vacuolar membrane] + 2.87346e-06 prot_Q05521 [cytoplasm] => phosphate [vacuolar membrane] + 1-monoglyceride (16:0) [vacuolar membrane]. lysoPA phosphatase (16:0), vacuolar membrane (No1), encoded by DPP1.
- H2O [vacuolar membrane] + 1-acyl-sn-glycerol 3-phosphate (16:1) [vacuolar membrane] + 2.87346e-06 prot_Q05521 [cytoplasm] => phosphate [vacuolar membrane] + 1-monoglyceride (16:1) [vacuolar membrane]. lysoPA phosphatase (16:1), vacuolar membrane (No1), encoded by DPP1.
- H2O [vacuolar membrane] + 1-acyl-sn-glycerol 3-phosphate (18:0) [vacuolar membrane] + 2.87346e-06 prot_Q05521 [cytoplasm] => phosphate [vacuolar membrane] + 1-monoglyceride (18:0) [vacuolar membrane]. lysoPA phosphatase (18:0), vacuolar membrane (No1), encoded by DPP1.
- H2O [vacuolar membrane] + 1-acyl-sn-glycerol 3-phosphate (18:1) [vacuolar membrane] + 2.87346e-06 prot_Q05521 [cytoplasm] => phosphate [vacuolar membrane] + 1-monoglyceride (18:1) [vacuolar membrane]. lysoPA phosphatase (18:1), vacuolar membrane (No1), encoded by DPP1.
- triglyceride (1-16:0, 2-16:1, 3-16:0) + H2O => pmet_r_3264 in the lipid particle. TAG lipase (1-16:0, 2-16:1, 3-16:0), lipid particle (arm), encoded by LDH1 or TGL4 or TGL3 or TGL5 or ATG15.
- triglyceride (1-16:0, 2-16:1, 3-16:1) + H2O => pmet_r_3265 in the lipid particle. TAG lipase (1-16:0, 2-16:1, 3-16:1), lipid particle (arm), encoded by LDH1 or TGL4 or TGL3 or TGL5.
- triglyceride (1-16:0, 2-16:1, 3-18:0) + H2O => pmet_r_3266 in the lipid particle. TAG lipase (1-16:0, 2-16:1, 3-18:0), lipid particle (arm), encoded by LDH1 or TGL4 or TGL3 or TGL5.
- triglyceride (1-16:0, 2-16:1, 3-18:1) + H2O => pmet_r_3267 in the lipid particle. TAG lipase (1-16:0, 2-16:1, 3-18:1), lipid particle (arm), encoded by LDH1 or TGL4 or TGL3 or TGL5.
- triglyceride (1-16:1, 2-16:1, 3-16:0) + H2O => pmet_r_3268 in the lipid particle. TAG lipase (1-16:1, 2-16:1, 3-16:0), lipid particle (arm), encoded by LDH1 or TGL4 or TGL3 or TGL5.
- triglyceride (1-16:1, 2-16:1, 3-16:1) + H2O => pmet_r_3269 in the lipid particle. TAG lipase (1-16:1, 2-16:1, 3-16:1), lipid particle (arm), encoded by LDH1 or TGL4 or TGL3 or TGL5.
- triglyceride (1-16:1, 2-16:1, 3-18:0) + H2O => pmet_r_3270 in the lipid particle. TAG lipase (1-16:1, 2-16:1, 3-18:0), lipid particle (arm), encoded by LDH1 or TGL4 or TGL3 or TGL5.
- triglyceride (1-16:1, 2-16:1, 3-18:1) + H2O => pmet_r_3271 in the lipid particle. TAG lipase (1-16:1, 2-16:1, 3-18:1), lipid particle (arm), encoded by LDH1 or TGL4 or TGL3 or TGL5.
- triglyceride (1-18:0, 2-16:1, 3-16:0) + H2O => pmet_r_3272 in the lipid particle. TAG lipase (1-18:0, 2-16:1, 3-16:0), lipid particle (arm), encoded by LDH1 or TGL4 or TGL3 or TGL5.
- triglyceride (1-18:0, 2-16:1, 3-16:1) + H2O => pmet_r_3273 in the lipid particle. TAG lipase (1-18:0, 2-16:1, 3-16:1), lipid particle (arm), encoded by LDH1 or TGL4 or TGL3 or TGL5.
- triglyceride (1-18:0, 2-16:1, 3-18:0) + H2O => pmet_r_3274 in the lipid particle. TAG lipase (1-18:0, 2-16:1, 3-18:0), lipid particle (arm), encoded by LDH1 or TGL4 or TGL3 or TGL5.
- triglyceride (1-18:0, 2-16:1, 3-18:1) + H2O => pmet_r_3275 in the lipid particle. TAG lipase (1-18:0, 2-16:1, 3-18:1), lipid particle (arm), encoded by LDH1 or TGL4 or TGL3 or TGL5.
- triglyceride (1-18:1, 2-16:1, 3-16:0) + H2O => pmet_r_3276 in the lipid particle. TAG lipase (1-18:1, 2-16:1, 3-16:0), lipid particle (arm), encoded by LDH1 or TGL4 or TGL3 or TGL5.
- triglyceride (1-18:1, 2-16:1, 3-16:1) + H2O => pmet_r_3277 in the lipid particle. TAG lipase (1-18:1, 2-16:1, 3-16:1), lipid particle (arm), encoded by LDH1 or TGL4 or TGL3 or TGL5.
- triglyceride (1-18:1, 2-16:1, 3-18:0) + H2O => pmet_r_3278 in the lipid particle. TAG lipase (1-18:1, 2-16:1, 3-18:0), lipid particle (arm), encoded by LDH1 or TGL4 or TGL3 or TGL5.
- triglyceride (1-18:1, 2-16:1, 3-18:1) + H2O => pmet_r_3279 in the lipid particle. TAG lipase (1-18:1, 2-16:1, 3-18:1), lipid particle (arm), encoded by LDH1 or TGL4 or TGL3 or TGL5.
- triglyceride (1-16:0, 2-18:1, 3-16:0) + H2O => pmet_r_3280 in the lipid particle. TAG lipase (1-16:0, 2-18:1, 3-16:0), lipid particle (arm), encoded by LDH1 or TGL4 or TGL3 or TGL5.
- triglyceride (1-16:0, 2-18:1, 3-16:1) + H2O => pmet_r_3281 in the lipid particle. TAG lipase (1-16:0, 2-18:1, 3-16:1), lipid particle (arm), encoded by LDH1 or TGL4 or TGL3 or TGL5.
- triglyceride (1-16:0, 2-18:1, 3-18:0) + H2O => pmet_r_3282 in the lipid particle. TAG lipase (1-16:0, 2-18:1, 3-18:0), lipid particle (arm), encoded by LDH1 or TGL4 or TGL3 or TGL5.
- triglyceride (1-16:0, 2-18:1, 3-18:1) + H2O => pmet_r_3283 in the lipid particle. TAG lipase (1-16:0, 2-18:1, 3-18:1), lipid particle (arm), encoded by LDH1 or TGL4 or TGL3 or TGL5.
- triglyceride (1-16:1, 2-18:1, 3-16:0) + H2O => pmet_r_3284 in the lipid particle. TAG lipase (1-16:1, 2-18:1, 3-16:0), lipid particle (arm), encoded by LDH1 or TGL4 or TGL3 or TGL5.
- triglyceride (1-16:1, 2-18:1, 3-16:1) + H2O => pmet_r_3285 in the lipid particle. TAG lipase (1-16:1, 2-18:1, 3-16:1), lipid particle (arm), encoded by LDH1 or TGL4 or TGL3 or TGL5.
- triglyceride (1-16:1, 2-18:1, 3-18:0) + H2O => pmet_r_3286 in the lipid particle. TAG lipase (1-16:1, 2-18:1, 3-18:0), lipid particle (arm), encoded by LDH1 or TGL4 or TGL3 or TGL5.
- triglyceride (1-16:1, 2-18:1, 3-18:1) + H2O => pmet_r_3287 in the lipid particle. TAG lipase (1-16:1, 2-18:1, 3-18:1), lipid particle (arm), encoded by LDH1 or TGL4 or TGL3 or TGL5.
- triglyceride (1-18:0, 2-18:1, 3-16:0) + H2O => pmet_r_3288 in the lipid particle. TAG lipase (1-18:0, 2-18:1, 3-16:0), lipid particle (arm), encoded by LDH1 or TGL4 or TGL3 or TGL5.
- triglyceride (1-18:0, 2-18:1, 3-16:1) + H2O => pmet_r_3289 in the lipid particle. TAG lipase (1-18:0, 2-18:1, 3-16:1), lipid particle (arm), encoded by LDH1 or TGL4 or TGL3 or TGL5.
- triglyceride (1-18:0, 2-18:1, 3-18:0) + H2O => pmet_r_3290 in the lipid particle. TAG lipase (1-18:0, 2-18:1, 3-18:0), lipid particle (arm), encoded by LDH1 or TGL4 or TGL3 or TGL5.
- triglyceride (1-18:0, 2-18:1, 3-18:1) + H2O => pmet_r_3291 in the lipid particle. TAG lipase (1-18:0, 2-18:1, 3-18:1), lipid particle (arm), encoded by LDH1 or TGL4 or TGL3 or TGL5.
- triglyceride (1-18:1, 2-18:1, 3-16:0) + H2O => pmet_r_3292 in the lipid particle. TAG lipase (1-18:1, 2-18:1, 3-16:0), lipid particle (arm), encoded by LDH1 or TGL4 or TGL3 or TGL5.
- triglyceride (1-18:1, 2-18:1, 3-16:1) + H2O => pmet_r_3293 in the lipid particle. TAG lipase (1-18:1, 2-18:1, 3-16:1), lipid particle (arm), encoded by LDH1 or TGL4 or TGL3 or TGL5.
- triglyceride (1-18:1, 2-18:1, 3-18:0) + H2O => pmet_r_3294 in the lipid particle. TAG lipase (1-18:1, 2-18:1, 3-18:0), lipid particle (arm), encoded by LDH1 or TGL4 or TGL3 or TGL5.
- triglyceride (1-18:1, 2-18:1, 3-18:1) + H2O => pmet_r_3295 in the lipid particle. TAG lipase (1-18:1, 2-18:1, 3-18:1), lipid particle (arm), encoded by LDH1 or TGL4 or TGL3 or TGL5.
- H2O [lipid particle] + phosphatidylcholine (1-16:0, 2-16:1) [lipid particle] + 2.25836e-05 prot_P36165 [cytoplasm] => H+ [lipid particle] + palmitoleate [lipid particle] + 1-acylglycerophosphocholine (16:0) [lipid particle]. PC phospholipase A2 (1-16:0, 2-16:1), lipid particle (No1), encoded by TGL4.
- H2O [lipid particle] + phosphatidylcholine (1-16:1, 2-16:1) [lipid particle] + 2.25836e-05 prot_P36165 [cytoplasm] => H+ [lipid particle] + palmitoleate [lipid particle] + 1-acylglycerophosphocholine (16:1) [lipid particle]. PC phospholipase A2 (1-16:1, 2-16:1), lipid particle (No1), encoded by TGL4.
- H2O [lipid particle] + phosphatidylcholine (1-18:0, 2-16:1) [lipid particle] + 2.25836e-05 prot_P36165 [cytoplasm] => H+ [lipid particle] + palmitoleate [lipid particle] + 1-acylglycerophosphocholine (18:0) [lipid particle]. PC phospholipase A2 (1-18:0, 2-16:1), lipid particle (No1), encoded by TGL4.
- H2O [lipid particle] + phosphatidylcholine (1-18:1, 2-16:1) [lipid particle] + 2.25836e-05 prot_P36165 [cytoplasm] => H+ [lipid particle] + palmitoleate [lipid particle] + 1-acylglycerophosphocholine (18:1) [lipid particle]. PC phospholipase A2 (1-18:1, 2-16:1), lipid particle (No1), encoded by TGL4.
- H2O [lipid particle] + phosphatidylcholine (1-16:0, 2-18:1) [lipid particle] + 2.25836e-05 prot_P36165 [cytoplasm] => H+ [lipid particle] + oleate [lipid particle] + 1-acylglycerophosphocholine (16:0) [lipid particle]. PC phospholipase A2 (1-16:0, 2-18:1), lipid particle (No1), encoded by TGL4.
- H2O [lipid particle] + phosphatidylcholine (1-16:1, 2-18:1) [lipid particle] + 2.25836e-05 prot_P36165 [cytoplasm] => H+ [lipid particle] + oleate [lipid particle] + 1-acylglycerophosphocholine (16:1) [lipid particle]. PC phospholipase A2 (1-16:1, 2-18:1), lipid particle (No1), encoded by TGL4.
- H2O [lipid particle] + phosphatidylcholine (1-18:0, 2-18:1) [lipid particle] + 2.25836e-05 prot_P36165 [cytoplasm] => H+ [lipid particle] + oleate [lipid particle] + 1-acylglycerophosphocholine (18:0) [lipid particle]. PC phospholipase A2 (1-18:0, 2-18:1), lipid particle (No1), encoded by TGL4.
- H2O [lipid particle] + phosphatidylcholine (1-18:1, 2-18:1) [lipid particle] + 2.25836e-05 prot_P36165 [cytoplasm] => H+ [lipid particle] + oleate [lipid particle] + 1-acylglycerophosphocholine (18:1) [lipid particle]. PC phospholipase A2 (1-18:1, 2-18:1), lipid particle (No1), encoded by TGL4.
- H2O [lipid particle] + phosphatidylethanolamine (1-16:0, 2-16:1) [lipid particle] + 2.25836e-05 prot_P36165 [cytoplasm] => H+ [lipid particle] + palmitoleate [lipid particle] + 1-acylglycerophosphoethanolamine (16:0) [lipid particle]. PE phospholipase A2 (1-16:0, 2-16:1), lipid particle (No1), encoded by TGL4.
- H2O [lipid particle] + phosphatidylethanolamine (1-16:1, 2-16:1) [lipid particle] + 2.25836e-05 prot_P36165 [cytoplasm] => H+ [lipid particle] + palmitoleate [lipid particle] + 1-acylglycerophosphoethanolamine (16:1) [lipid particle]. PE phospholipase A2 (1-16:1, 2-16:1), lipid particle (No1), encoded by TGL4.
- H2O [lipid particle] + phosphatidylethanolamine (1-18:0, 2-16:1) [lipid particle] + 2.25836e-05 prot_P36165 [cytoplasm] => H+ [lipid particle] + palmitoleate [lipid particle] + 1-acylglycerophosphoethanolamine (18:0) [lipid particle]. PE phospholipase A2 (1-18:0, 2-16:1), lipid particle (No1), encoded by TGL4.
- H2O [lipid particle] + phosphatidylethanolamine (1-18:1, 2-16:1) [lipid particle] + 2.25836e-05 prot_P36165 [cytoplasm] => H+ [lipid particle] + palmitoleate [lipid particle] + 1-acylglycerophosphoethanolamine (18:1) [lipid particle]. PE phospholipase A2 (1-18:1, 2-16:1), lipid particle (No1), encoded by TGL4.
- H2O [lipid particle] + phosphatidylethanolamine (1-16:0, 2-18:1) [lipid particle] + 2.25836e-05 prot_P36165 [cytoplasm] => H+ [lipid particle] + oleate [lipid particle] + 1-acylglycerophosphoethanolamine (16:0) [lipid particle]. PE phospholipase A2 (1-16:0, 2-18:1), lipid particle (No1), encoded by TGL4.
- H2O [lipid particle] + phosphatidylethanolamine (1-16:1, 2-18:1) [lipid particle] + 2.25836e-05 prot_P36165 [cytoplasm] => H+ [lipid particle] + oleate [lipid particle] + 1-acylglycerophosphoethanolamine (16:1) [lipid particle]. PE phospholipase A2 (1-16:1, 2-18:1), lipid particle (No1), encoded by TGL4.
- H2O [lipid particle] + phosphatidylethanolamine (1-18:0, 2-18:1) [lipid particle] + 2.25836e-05 prot_P36165 [cytoplasm] => H+ [lipid particle] + oleate [lipid particle] + 1-acylglycerophosphoethanolamine (18:0) [lipid particle]. PE phospholipase A2 (1-18:0, 2-18:1), lipid particle (No1), encoded by TGL4.
- H2O [lipid particle] + phosphatidylethanolamine (1-18:1, 2-18:1) [lipid particle] + 2.25836e-05 prot_P36165 [cytoplasm] => H+ [lipid particle] + oleate [lipid particle] + 1-acylglycerophosphoethanolamine (18:1) [lipid particle]. PE phospholipase A2 (1-18:1, 2-18:1), lipid particle (No1), encoded by TGL4.
- raffinose [extracellular] + 8.68056e-06 prot_P40545 [cytoplasm] => D-fructose [extracellular] + melibiose [extracellular]. raffinose invertase (No1), encoded by HIS6.
- ADP [mitochondrion] + GDP [mitochondrion] + 2.37417e-06 prot_P26364 [cytoplasm] => AMP [mitochondrion] + GTP [mitochondrion]. adenylate kinase (GTP) (reversible) (No1), encoded by ADK2.
- diphosphate + heptadecaprenyl diphosphate => pmet_r_0294_REV in the lipid particle. cis-prenyltransferase step 14 (reversible) (arm), encoded by RER2 or SRT1.
- diphosphate + octadecaprenyl diphosphate => pmet_r_0295_REV in the lipid particle. cis-prenyltransferase step 15 (reversible) (arm), encoded by RER2 or SRT1.
- 2-phospho-D-glyceric acid => pmet_r_0893_REV in the cytoplasm. phosphoglycerate mutase (reversible) (arm), encoded by YOR283W or GPM1.
- 2-isopropylmaleic acid + H2O + 2.99652e-05 prot_P07264 => 2-isopropylmalate in the cytoplasm. 2-isopropylmalate hydratase (No1), encoded by LEU1.
- 2-isopropylmalate + 2.99652e-05 prot_P07264 => 2-isopropylmaleic acid + H2O in the cytoplasm. 2-isopropylmalate hydratase (reversible) (No1), encoded by LEU1.
- 2-isopropylmaleic acid + H2O + 2.99652e-05 prot_P07264 => (2R,3S)-3-isopropylmalate in the cytoplasm. 3-isopropylmalate dehydratase (reversible) (No1), encoded by LEU1.
- (2R,3S)-3-isopropylmalate + 2.99652e-05 prot_P07264 => 2-isopropylmaleic acid + H2O in the cytoplasm. 3-isopropylmalate dehydratase (No1), encoded by LEU1.
- (2R,3S)-3-isopropylmalate + NAD + 3.06937e-05 prot_P04173 => (2S)-2-isopropyl-3-oxosuccinate + H+ + NADH in the cytoplasm. 3-isopropylmalate dehydrogenase (No1), encoded by LEU2.
- (2S)-2-isopropyl-3-oxosuccinate + H+ + 2.24739e-07 prot_P47176 => 4-methyl-2-oxopentanoate + carbon dioxide in the cytoplasm. 2-oxo-4-methyl-3-carboxypentanoate decarboxylation (No1), encoded by BAT2.
- H2O [mitochondrion] + oxaloacetate [mitochondrion] + propionyl-CoA [mitochondrion] + 1.96587e-06 prot_P43635 [cytoplasm] => 2-methylcitrate [mitochondrion] + coenzyme A [mitochondrion] + H+ [mitochondrion]. 2-methylcitrate synthase (No1), encoded by CIT3.
- D-ribulose 5-phosphate + 3.96825e-05 prot_Q99258 => 2-hydroxy-3-oxobutyl phosphate + formate + H+ in the cytoplasm. 3,4-dihydroxy-2-butanone-4-phosphate synthase (No1), encoded by RIB3.
- 2-hydroxy-3-oxobutyl phosphate + 5-amino-6-(D-ribitylamino)uracil + 1.2025e-05 prot_P50861 => 6,7-dimethyl-8-(1-D-ribityl)lumazine + 2 H2O + phosphate in the cytoplasm. riboflavin synthase (No1), encoded by RIB4.
- 2 6,7-dimethyl-8-(1-D-ribityl)lumazine + 0.0205761 prot_P38145 => 5-amino-6-(D-ribitylamino)uracil + riboflavin in the cytoplasm. riboflavin synthase (No1), encoded by RIB5.
- ATP + riboflavin + 0.00277778 prot_Q03778 => ADP + FMN + H+ in the cytoplasm. riboflavin kinase (No1), encoded by FMN1.
- ATP + FMN + H+ + 0.33548 prot_P38913 => diphosphate + FAD in the cytoplasm. FMN adenylyltransferase (No1), encoded by FAD1.
- 2 acetyl-CoA + 3.08642e-07 prot_P41338 => acetoacetyl-CoA + coenzyme A in the cytoplasm. acetyl-CoA C-acetyltransferase (No1), encoded by ERG10.
- acetoacetyl-CoA + acetyl-CoA + H2O + 0.000669344 prot_P54839 => 3-hydroxy-3-methylglutaryl-CoA + coenzyme A + H+ in the cytoplasm. hydroxymethylglutaryl CoA synthase (No1), encoded by ERG13.
- 3-hydroxy-3-methylglutaryl-CoA + 2 H+ + 2 NADPH => pmet_r_0558 in the cytoplasm. hydroxymethylglutaryl CoA reductase (arm), encoded by HMG2 or HMG1.
- acetoacetyl-CoA + coenzyme A + 5.55556e-11 prot_P41338 => 2 acetyl-CoA in the cytoplasm. acetyl-CoA C-acetyltransferase (reversible) (No1), encoded by ERG10.
- acetyl-CoA + ATP + bicarbonate + 8.5022e-06 prot_P48445 + 8.5022e-06 prot_Q00955 => ADP + H+ + malonyl-CoA + phosphate in the cytoplasm. acetyl-CoA carboxylase, reaction (No1), encoded by BPL1 and ACC1.
- cis-aconitate [mitochondrion] + H2O [mitochondrion] + 1.93844e-06 prot_P19414 [cytoplasm] => isocitrate [mitochondrion]. cis-aconitate(3-) to isocitrate (No1), encoded by ACO1.
- isocitrate [mitochondrion] + NAD [mitochondrion] + 9.25926e-06 prot_P28834 [cytoplasm] + 9.25926e-06 prot_P28241 [cytoplasm] => 2-oxoglutarate [mitochondrion] + carbon dioxide [mitochondrion] + NADH [mitochondrion]. isocitrate dehydrogenase (NAD+) (No1), encoded by IDH1 and IDH2.
- isocitrate [mitochondrion] + 1.93844e-06 prot_P19414 [cytoplasm] => cis-aconitate [mitochondrion] + H2O [mitochondrion]. cis-aconitate(3-) to isocitrate (reversible) (No1), encoded by ACO1.
- cis-aconitate [mitochondrion] + H2O [mitochondrion] + 1.93844e-06 prot_P19414 [cytoplasm] => citrate [mitochondrion]. citrate to cis-aconitate(3-) (reversible) (No1), encoded by ACO1.
- citrate [mitochondrion] + 1.93844e-06 prot_P19414 [cytoplasm] => cis-aconitate [mitochondrion] + H2O [mitochondrion]. citrate to cis-aconitate(3-) (No1), encoded by ACO1.
- 1,3-bisphospho-D-glycerate + 4.82253e-07 prot_P00950 => 2,3-bisphospho-D-glyceric acid + H+ in the cytoplasm. diphosphoglyceromutase (No1), encoded by GPM1.
- 2,3-bisphospho-D-glyceric acid + H+ + 4.82253e-07 prot_P00950 => 1,3-bisphospho-D-glycerate in the cytoplasm. diphosphoglyceromutase (reversible) (No1), encoded by GPM1.
- 1,3-bisphospho-D-glycerate + ADP + 5.17566e-07 prot_P00560 => 3-phosphonato-D-glycerate(3-) + ATP in the cytoplasm. phosphoglycerate kinase (No1), encoded by PGK1.
- 3-phosphonato-D-glycerate(3-) => pmet_r_0893 in the cytoplasm. phosphoglycerate mutase (arm), encoded by YOR283W or GPM1.
- 3-phosphonato-D-glycerate(3-) + ATP + 5.17566e-07 prot_P00560 => 1,3-bisphospho-D-glycerate + ADP in the cytoplasm. phosphoglycerate kinase (reversible) (No1), encoded by PGK1.
- 1,3-bisphospho-D-glycerate + H+ + NADH => pmet_r_0486_REV in the cytoplasm. glyceraldehyde-3-phosphate dehydrogenase (reversible) (arm), encoded by TDH3 or TDH1 or TDH2.
- fumarate [mitochondrion] + H2O [mitochondrion] + 2.68384e-07 prot_P08417 [cytoplasm] => (S)-malate [mitochondrion]. fumarase (No1), encoded by FUM1.
- (S)-malate [mitochondrion] + NAD [mitochondrion] + 1.45892e-06 prot_P17505 [cytoplasm] => H+ [mitochondrion] + NADH [mitochondrion] + oxaloacetate [mitochondrion]. malate dehydrogenase (No1), encoded by MDH1.
- H+ [mitochondrion] + NADH [mitochondrion] + oxaloacetate [mitochondrion] + 1.45892e-06 prot_P17505 [cytoplasm] => (S)-malate [mitochondrion] + NAD [mitochondrion]. malate dehydrogenase (reversible) (No1), encoded by MDH1.
- (S)-malate [mitochondrion] + 2.68384e-07 prot_P08417 [cytoplasm] => fumarate [mitochondrion] + H2O [mitochondrion]. fumarase (reversible) (No1), encoded by FUM1.
- fumarate + ubiquinol-6 => pmet_r_1021_REV in the mitochondrion. succinate dehydrogenase (ubiquinone-6) (reversible) (arm), encoded by (SDH4 and SDH9 and SDH3 and SDH2) or (SDH4 and SDH3 and SDH1 and SDH2) or (SHH4 and SDH9 and SDH3 and SDH2).
- FAD [mitochondrion] + glycerol 3-phosphate [mitochondrion] + 8.34168e-06 prot_P32191 [cytoplasm] => dihydroxyacetone phosphate [mitochondrion] + FADH2 [mitochondrion]. glycerol-3-phosphate dehydrogenase (fad) (No1), encoded by GUT2.
- dihydroxyacetone phosphate [mitochondrion] + H+ [mitochondrion] + NADH [mitochondrion] + 2.45821e-06 prot_P41911 [cytoplasm] => glycerol 3-phosphate [mitochondrion] + NAD [mitochondrion]. glycerol-3-phosphate dehydrogenase (NAD) (No1), encoded by GPD2.
- ATP [mitochondrion] + coenzyme A [mitochondrion] + itaconate [mitochondrion] + 4.72411e-06 prot_P53312 [cytoplasm] + 4.72411e-06 prot_P53598 [cytoplasm] => ADP [mitochondrion] + itaconyl-CoA [mitochondrion] + phosphate [mitochondrion]. itaconate-CoA ligase (ADP-forming) (No1), encoded by LSC2 and LSC1.
- ADP [mitochondrion] + itaconyl-CoA [mitochondrion] + phosphate [mitochondrion] + 1.26263e-05 prot_P53312 [cytoplasm] + 1.26263e-05 prot_P53598 [cytoplasm] => ATP [mitochondrion] + coenzyme A [mitochondrion] + itaconate [mitochondrion]. itaconate-CoA ligase (ADP-forming) (reversible) (No1), encoded by LSC2 and LSC1.
- (R)-mevalonate + CTP + 1.26839e-05 prot_P07277 => (R)-5-phosphomevalonic acid + CDP + H+ in the cytoplasm. mevalonate kinase (ctp) (No1), encoded by ERG12.
- ATP + CDP + 1.05219e-06 prot_P36010 => ADP + CTP in the cytoplasm. nucleoside diphosphate kinase (No1), encoded by YNK1.
- ATP + dIDP + 1.05219e-06 prot_P36010 => ADP + dITP in the cytoplasm. nucleoside diphosphate kinase (No1), encoded by YNK1.
- ADP + dITP + 2.08855e-05 prot_P36010 => ATP + dIDP in the cytoplasm. nucleoside diphosphate kinase (reversible) (No1), encoded by YNK1.
- ATP + dUDP + 1.05219e-06 prot_P36010 => ADP + dUTP in the cytoplasm. nucleoside diphosphate kinase (No1), encoded by YNK1.
- ADP + dUTP + 2.08855e-05 prot_P36010 => ATP + dUDP in the cytoplasm. nucleoside diphosphate kinase (reversible) (No1), encoded by YNK1.
- ATP + ribose-5-phosphate => pmet_r_0916 in the cytoplasm. phosphoribosylpyrophosphate synthetase (arm), encoded by (PRS1 and PRS2) or (PRS1 and PRS3) or (PRS1 and PRS4) or (PRS2 and PRS5) or (PRS4 and PRS5).
- guanosine [mitochondrion] + phosphate [mitochondrion] + 4.7081e-06 prot_Q05788 [cytoplasm] => alpha-D-ribose 1-phosphate(2-) [mitochondrion] + guanine [mitochondrion]. guanosine phosphorylase (No1), encoded by PNP1.
- alpha-D-ribose 1-phosphate(2-) [mitochondrion] + guanine [mitochondrion] + 1.75809e-06 prot_Q05788 [cytoplasm] => guanosine [mitochondrion] + phosphate [mitochondrion]. guanosine phosphorylase (reversible) (No1), encoded by PNP1.
- D-ribulose 5-phosphate + 2.42819e-07 prot_Q12189 => ribose-5-phosphate in the cytoplasm. ribose-5-phosphate isomerase (No1), encoded by RKI1.
- D-xylulose 5-phosphate + ribose-5-phosphate => pmet_r_1049 in the cytoplasm. transketolase 1 (arm), encoded by TKL2 or TKL1.
- ribose-5-phosphate => pmet_r_0907_REV in the cytoplasm. phosphopentomutase (reversible) (arm), encoded by PGM1 or PGM2 or PRM15.
- ribose-5-phosphate + 2.42819e-07 prot_Q12189 => D-ribulose 5-phosphate in the cytoplasm. ribose-5-phosphate isomerase (reversible) (No1), encoded by RKI1.
- D-ribulose 5-phosphate + 2.44738e-06 prot_P46969 => D-xylulose 5-phosphate in the cytoplasm. ribulose 5-phosphate 3-epimerase (No1), encoded by RPE1.
- D-xylulose 5-phosphate + 2.44738e-06 prot_P46969 => D-ribulose 5-phosphate in the cytoplasm. ribulose 5-phosphate 3-epimerase (reversible) (No1), encoded by RPE1.
- UDP-D-glucose + 6.80828e-06 prot_P04397 => UDP-D-galactose in the cytoplasm. UDPglucose 4-epimerase (No1), encoded by GAL10.
- UDP-D-galactose + 6.80828e-06 prot_P04397 => UDP-D-glucose in the cytoplasm. UDPglucose 4-epimerase (reversible) (No1), encoded by GAL10.
- phosphatidate (1-16:0, 2-16:1) [mitochondrial membrane] + CTP [mitochondrial membrane] + H+ [mitochondrial membrane] + 3.1141e-05 prot_P38221 [cytoplasm] => diphosphate [mitochondrial membrane] + CDP-diacylglycerol (1-16:0, 2-16:1) [mitochondrial membrane]. CDP-diacylglycerol synthase (1-16:0, 2-16:1), mitochondrial membrane (No1), encoded by CDS1.
- diphosphate [mitochondrial membrane] + CDP-diacylglycerol (1-16:0, 2-16:1) [mitochondrial membrane] + 3.1141e-05 prot_P38221 [cytoplasm] => phosphatidate (1-16:0, 2-16:1) [mitochondrial membrane] + CTP [mitochondrial membrane] + H+ [mitochondrial membrane]. CDP-diacylglycerol synthase (1-16:0, 2-16:1), mitochondrial membrane (reversible) (No1), encoded by CDS1.
- CTP [mitochondrial membrane] + H+ [mitochondrial membrane] + phosphatidate (1-16:1, 2-16:1) [mitochondrial membrane] + 3.1141e-05 prot_P38221 [cytoplasm] => diphosphate [mitochondrial membrane] + CDP-diacylglycerol (1-16:1, 2-16:1) [mitochondrial membrane]. CDP-diacylglycerol synthase (1-16:1, 2-16:1), mitochondrial membrane (No1), encoded by CDS1.
- diphosphate [mitochondrial membrane] + CDP-diacylglycerol (1-16:1, 2-16:1) [mitochondrial membrane] + 3.1141e-05 prot_P38221 [cytoplasm] => CTP [mitochondrial membrane] + H+ [mitochondrial membrane] + phosphatidate (1-16:1, 2-16:1) [mitochondrial membrane]. CDP-diacylglycerol synthase (1-16:1, 2-16:1), mitochondrial membrane (reversible) (No1), encoded by CDS1.
- CTP [mitochondrial membrane] + H+ [mitochondrial membrane] + phosphatidate (1-18:0, 2-16:1) [mitochondrial membrane] + 3.1141e-05 prot_P38221 [cytoplasm] => diphosphate [mitochondrial membrane] + CDP-diacylglycerol (1-18:0, 2-16:1) [mitochondrial membrane]. CDP-diacylglycerol synthase (1-18:0, 2-16:1), mitochondrial membrane (No1), encoded by CDS1.
- diphosphate [mitochondrial membrane] + CDP-diacylglycerol (1-18:0, 2-16:1) [mitochondrial membrane] + 3.1141e-05 prot_P38221 [cytoplasm] => CTP [mitochondrial membrane] + H+ [mitochondrial membrane] + phosphatidate (1-18:0, 2-16:1) [mitochondrial membrane]. CDP-diacylglycerol synthase (1-18:0, 2-16:1), mitochondrial membrane (reversible) (No1), encoded by CDS1.
- CTP [mitochondrial membrane] + H+ [mitochondrial membrane] + phosphatidate (1-18:1, 2-16:1) [mitochondrial membrane] + 3.1141e-05 prot_P38221 [cytoplasm] => diphosphate [mitochondrial membrane] + CDP-diacylglycerol (1-18:1, 2-16:1) [mitochondrial membrane]. CDP-diacylglycerol synthase (1-18:1, 2-16:1), mitochondrial membrane (No1), encoded by CDS1.
- diphosphate [mitochondrial membrane] + CDP-diacylglycerol (1-18:1, 2-16:1) [mitochondrial membrane] + 3.1141e-05 prot_P38221 [cytoplasm] => CTP [mitochondrial membrane] + H+ [mitochondrial membrane] + phosphatidate (1-18:1, 2-16:1) [mitochondrial membrane]. CDP-diacylglycerol synthase (1-18:1, 2-16:1), mitochondrial membrane (reversible) (No1), encoded by CDS1.
- CTP [mitochondrial membrane] + H+ [mitochondrial membrane] + phosphatidate (1-16:0, 2-18:1) [mitochondrial membrane] + 3.1141e-05 prot_P38221 [cytoplasm] => diphosphate [mitochondrial membrane] + CDP-diacylglycerol (1-16:0, 2-18:1) [mitochondrial membrane]. CDP-diacylglycerol synthase (1-16:0, 2-18:1), mitochondrial membrane (No1), encoded by CDS1.
- diphosphate [mitochondrial membrane] + CDP-diacylglycerol (1-16:0, 2-18:1) [mitochondrial membrane] + 3.1141e-05 prot_P38221 [cytoplasm] => CTP [mitochondrial membrane] + H+ [mitochondrial membrane] + phosphatidate (1-16:0, 2-18:1) [mitochondrial membrane]. CDP-diacylglycerol synthase (1-16:0, 2-18:1), mitochondrial membrane (reversible) (No1), encoded by CDS1.
- CTP [mitochondrial membrane] + H+ [mitochondrial membrane] + phosphatidate (1-16:1, 2-18:1) [mitochondrial membrane] + 3.1141e-05 prot_P38221 [cytoplasm] => diphosphate [mitochondrial membrane] + CDP-diacylglycerol (1-16:1, 2-18:1) [mitochondrial membrane]. CDP-diacylglycerol synthase (1-16:1, 2-18:1), mitochondrial membrane (No1), encoded by CDS1.
- diphosphate [mitochondrial membrane] + CDP-diacylglycerol (1-16:1, 2-18:1) [mitochondrial membrane] + 3.1141e-05 prot_P38221 [cytoplasm] => CTP [mitochondrial membrane] + H+ [mitochondrial membrane] + phosphatidate (1-16:1, 2-18:1) [mitochondrial membrane]. CDP-diacylglycerol synthase (1-16:1, 2-18:1), mitochondrial membrane (reversible) (No1), encoded by CDS1.